One subsystem of Mb_iAF692 (ankueken/network_reduction_by_balanced_complexes), a genome-scale metabolic model of an organism or community that the file does not name: 10 reactions and 7 genes.

1. dihydrodipicolinate synthase
   L Aspartate 4 semialdehyde + Pyruvate => 2 3 Dihydrodipicolinate + 2 H2O + H  (cytosol)
   Genes: MBd4506
   Note: PROTEIN_ASSOCIATION: DapA
PROTEIN_CLASS: 4.2.1.52

2. dihydrodipicolinate reductase NADPH, EC 1.3.1.26
   2 3 Dihydrodipicolinate + H + Nicotinamide adenine dinucleotide phosphate reduced => NADP+ + 2 3 4 5 Tetrahydrodipicolinate  (cytosol)
   Genes: MBd4507
   Note: PROTEIN_ASSOCIATION: DapB
PROTEIN_CLASS: 1.3.1.26

3. diaminopimelate dehydrogenase
   2 H + Nicotinamide adenine dinucleotide phosphate reduced + Ammonium + 2 3 4 5 Tetrahydrodipicolinate => meso 2 6 Diaminoheptanedioate + NADP+  (cytosol)
   Note: PROTEIN_ASSOCIATION:
PROTEIN_CLASS:

4. diaminopimelate decarboxylase, EC 4.1.1.20
   meso 2 6 Diaminoheptanedioate + H => CO2 + L Lysine  (cytosol)
   Genes: MBd3828
   Note: PROTEIN_ASSOCIATION: LysA
PROTEIN_CLASS: 4.1.1.20

5. lysine 2 3 aminomutase, EC 5.4.3.2
   L Lysine => 3S 3 6 Diaminohexanoate  (cytosol)
   Genes: MBd4291
   Note: PROTEIN_ASSOCIATION: AblA
PROTEIN_CLASS: 5.4.3.2

6. lysine 2 3 aminomutase, EC 5.4.3.2
   3S 3 6 Diaminohexanoate => L Lysine  (cytosol)
   Genes: MBd4291
   Note: PROTEIN_ASSOCIATION: AblA
PROTEIN_CLASS: 5.4.3.2

7. homoserine kinase, EC 2.7.1.39
   ATP + L Homoserine => ADP + H + O Phospho L homoserine  (cytosol)
   Note: PROTEIN_ASSOCIATION:
PROTEIN_CLASS: 2.7.1.39

8. threonine synthase, EC 4.2.3.1
   H2O + O Phospho L homoserine => Phosphate + L Threonine  (cytosol)
   Genes: MBd1319 or MBd1887
   Note: PROTEIN_ASSOCIATION: ThrC
PROTEIN_CLASS: 4.2.3.1

9. Threonine Aldolase
   L Threonine => Acetaldehyde + Glycine  (cytosol)
   Genes: MBd1056
   Note: PROTEIN_ASSOCIATION: GlyA
PROTEIN_CLASS: 4.1.2.5

10. Threonine Aldolase
   Acetaldehyde + Glycine => L Threonine  (cytosol)
   Genes: MBd1056
   Note: PROTEIN_ASSOCIATION: GlyA
PROTEIN_CLASS: 4.1.2.5

Genes: MBd3828, MBd4507, MBd4506, MBd4291, MBd1056, MBd1319, MBd1887

Subsystem: Threonine and Lysine Metabolism